Riboflavin metabolism in Curtobacterium sp. Leaf154
Subsystem of Curtobacterium sp. Leaf154 (dtriadis/ModelSEEDpy), a genome-scale metabolic model of Curtobacterium sp. Leaf154. It holds 10 reactions and 6 genes.
The model file names no subsystems; reactions are grouped by the subsystem or pathway that their identifiers have in BiGG, VMH, KEGG or MetaCyc, so a group may be only a fragment of its pathway.

- D-Ribulose5-phosphate → Formate + H+ + 3-4-dihydroxy-2-butanone4-phosphate in the cytosol. D-ribulose 5-phosphate formate-lyase (L-3,4-dihydroxybutan-2-one 4-phosphate-forming) (EC 4.1.99.12), encoded by ASF75_RS08760 or ASF75_RS09490.
- 4--1-D-Ribitylamino-5-aminouracil + 3-4-dihydroxy-2-butanone4-phosphate → 2 H2O + Phosphate + H+ + 6-7-Dimethyl-8--1-D-ribityllumazine in the cytosol. 5-amino-6-(D-ribitylamino)uracil butanedionetransferase (EC 2.5.1.78), encoded by ASF75_RS08765.
- H+ + 2 6-7-Dimethyl-8--1-D-ribityllumazine → Riboflavin + 4--1-D-Ribitylamino-5-aminouracil in the cytosol. 6,7-Dimethyl-8-(1-D-ribityl)lumazine:6,7-dimethyl-8-(1-D-ribityl)lumazine 2,3-butanediyltransferase (EC 2.5.1.9), encoded by ASF75_RS08755.
- ATP + Riboflavin ⇌ ADP + FMN + H+ in the cytosol. ATP:riboflavin 5'-phosphotransferase (EC 2.7.1.26), encoded by ASF75_RS03525.
- ATP + FMN → PPi + FAD in the cytosol. ATP:FMN adenylyltransferase (EC 2.7.7.2), encoded by ASF75_RS03525.
- 3 H2O + GTP → PPi + Formate + 3 H+ + 2,5-Diamino-6-(5'-phosphoribosylamino)-4-pyrimidineone in the cytosol. GTP 7,8-8,9-dihydrolase (diphosphate-forming) (EC 3.5.4.25), encoded by ASF75_RS08760 or ASF75_RS09490.
- H2O + H+ + 2,5-Diamino-6-(5'-phosphoribosylamino)-4-pyrimidineone → NH3 + 5-Amino-6--5-phosphoribosylaminouracil in the cytosol. 2,5-Diamino-6-hydroxy-4-(5-phosphoribosylamino)-pyrimidine 2-aminohydrolase (EC 3.5.4.26), encoded by ASF75_RS09495.
- NADP + 5-Amino-6--5-phosphoribitylaminouracil ⇌ NADPH + H+ + 5-Amino-6--5-phosphoribosylaminouracil in the cytosol. 5-amino-6-(5-phosphoribitylamino)uracil:NADP+ 1'-oxidoreductase (EC 1.1.1.193), encoded by ASF75_RS09495.
- H2O + H+ + 2,5-diamino-6-ribitylamino-4(3H)-pyrimidinone 5'-phosphate → NH3 + 5-Amino-6--5-phosphoribitylaminouracil in the cytosol. 2,5-diamino-6-ribitylamino-4(3H)-pyrimidinone 5'-phosphate deaminase (EC 3.5.4.-), encoded by ASF75_RS09495.
- H2O + 5-Amino-6--5-phosphoribitylaminouracil → Phosphate + 4--1-D-Ribitylamino-5-aminouracil in the cytosol. pyrimidine phosphatase (EC 3.1.3.-, 3.1.3.104), no gene assigned.

Genes: ASF75_RS08760, ASF75_RS09490, ASF75_RS03525, ASF75_RS08765, ASF75_RS08755, ASF75_RS09495